One subsystem of AGORA 1.03 Campylobacter coli JV20, a genome-scale metabolic model of Campylobacter coli JV20: 3 reactions and 4 genes.

reaction | equation | compartment | EC | gene rule | PMID
Superoxide Dismutase | 2 H+ + 2 superoxide → Hydrogen peroxide + O2 | cytosol | 1.15.1.1 | 864566.3.peg.1082 | -
hydrogen peroxide reductase (thioredoxin) | Hydrogen peroxide + Reduced thioredoxin → 2 H2O + Oxidized thioredoxin | cytosol | 1.11.1.15, 1.11.1.16 | 864566.3.peg.1059 | -
Hydrogen-Peroxide:Hydrogen-Peroxide Oxidoreductase Ec:1.11.1.6 | 2 Hydrogen peroxide → 2 H2O + O2 | cytosol | - | 864566.3.peg.1672 or 864566.3.peg.719 | -

Genes: 864566.3.peg.1082, 864566.3.peg.1059, 864566.3.peg.1672, 864566.3.peg.719

Subsystem: ROS detoxification